# Metabolic pathways - Sulfitobacter faviae (part 4 of 8)
KEGG pathway sfav01100
Organism: Sulfitobacter faviae (Prokaryotes > Bacteria > Alphaproteobacteria > Sulfitobacter)
Genes are placed on KEGG's reference pathway by orthology. The organism may not use every step.

[Cobalamin biosynthesis, anaerobic, uroporphyrinogen III => sirohydrochlorin => cobyrinate a,c-diamide (module M00924, partly present)]
Step 9: Cobalt-precorrin 6 <=> Cobalt-dihydro-precorrin 6. Cobalt-precorrin 6 + NADH + H+ <=> Cobalt-dihydro-precorrin 6 + NAD+ (R05812, EC 1.3.1.106). Catalysed by precorrin-6A/cobalt-precorrin-6A reductase: PL335_08560, PL335_15190.
Step 10: Cobalt-dihydro-precorrin 6 <=> Cobalt-precorrin 7. Cobalt-dihydro-precorrin 6 + S-Adenosyl-L-methionine <=> Cobalt-precorrin 7 + S-Adenosyl-L-homocysteine + CO2 (R07774, EC 2.1.1.196). Catalysed by precorrin-6B C5,15-methyltransferase / cobalt-precorrin-6B C5,C15-methyltransferase: cbiE.
Step 11: Cobalt-precorrin 7 <=> Cobalt-precorrin 8. Cobalt-precorrin 7 + S-Adenosyl-L-methionine <=> Cobalt-precorrin 8 + S-Adenosyl-L-homocysteine (R07775, EC 2.1.1.289). Catalysed by precorrin-6B C5,15-methyltransferase / cobalt-precorrin-6B C5,C15-methyltransferase: cbiE.
Step 12: Cobalt-precorrin 8 <=> Cobyrinate (R05814, EC 5.4.99.60). Catalysed by precorrin-8X/cobalt-precorrin-8 methylmutase: PL335_15205.
Step 13: Cobyrinate <=> Cob(II)yrinate a,c diamide. Cobyrinate + 2 L-Glutamine + 2 ATP + 2 H2O <=> Cob(II)yrinate a,c diamide + 2 L-Glutamate + 2 ADP + 2 Orthophosphate (R05815, EC 6.3.5.11). Catalysed by cobyrinic acid a,c-diamide synthase: PL335_15170.

[Heme biosynthesis, plants and bacteria, glutamate => heme (module M00121, partly present)]
Step 1: L-Glutamate <=> L-Glutamyl-tRNA(Glu). tRNA(Glu) + L-Glutamate + ATP <=> L-Glutamyl-tRNA(Glu) + Diphosphate + AMP (R05578, EC 6.1.1.17). Catalysed by glutamyl-tRNA synthetase: gltX (PL335_08715), gltX (PL335_13710).
Step 2: L-Glutamyl-tRNA(Glu) <=> (S)-4-Amino-5-oxopentanoate. Reaction R04109. No gene is listed for this step.
Step 3: (S)-4-Amino-5-oxopentanoate <=> 5-Aminolevulinate. 5-Aminolevulinate <=> (S)-4-Amino-5-oxopentanoate (R02272, EC 5.4.3.8). Catalysed by glutamate-1-semialdehyde 2,1-aminomutase: PL335_11505.
Step 4: 5-Aminolevulinate <=> Porphobilinogen. 2 5-Aminolevulinate <=> Porphobilinogen + 2 H2O (R00036, EC 4.2.1.24). Catalysed by porphobilinogen synthase: hemB (PL335_07080).
Step 5: Porphobilinogen <=> Hydroxymethylbilane. 4 Porphobilinogen + H2O <=> Hydroxymethylbilane + 4 Ammonia (R00084, EC 2.5.1.61). Catalysed by hydroxymethylbilane synthase: hemC (PL335_00630).
Step 6: Hydroxymethylbilane <=> Uroporphyrinogen III. Hydroxymethylbilane <=> Uroporphyrinogen III + H2O (R03165, EC 4.2.1.75). Catalysed by uroporphyrinogen-III synthase: PL335_00535.
Step 7: Uroporphyrinogen III <=> Coproporphyrinogen III. Uroporphyrinogen III <=> Coproporphyrinogen III + 4 CO2 (R03197, EC 4.1.1.37). Catalysed by uroporphyrinogen decarboxylase: hemE (PL335_00625).
Step 8: Coproporphyrinogen III <=> Protoporphyrinogen IX. Coproporphyrinogen III + Oxygen <=> Protoporphyrinogen IX + 2 CO2 + 2 H2O (R03220, EC 1.3.3.3). Catalysed by coproporphyrinogen III oxidase: hemF (PL335_00620). Alternatively: Coproporphyrinogen III + 2 S-Adenosyl-L-methionine <=> Protoporphyrinogen IX + 2 CO2 + 2 L-Methionine + 2 5'-Deoxyadenosine (R06895, EC 1.3.98.3). Catalysed by oxygen-independent coproporphyrinogen III oxidase: hemN (PL335_09725).
Step 9: Protoporphyrinogen IX <=> Protoporphyrin. Protoporphyrinogen IX + 3 Acceptor <=> Protoporphyrin + 3 Reduced acceptor (R12605, EC 1.3.99.-). Catalysed by protoporphyrinogen IX oxidase: PL335_00370.
Step 10: Protoporphyrin <=> Heme. Protoporphyrin + Fe2+ <=> Heme + 2 H+ (R00310, EC 4.98.1.1). Catalysed by protoporphyrin/coproporphyrin ferrochelatase: hemH (PL335_00210).

[Histidine biosynthesis, PRPP => histidine (module M00026, partly present)]
Step 1: 5-Phospho-alpha-D-ribose 1-diphosphate <=> 1-(5-Phospho-D-ribosyl)-ATP. 1-(5-Phospho-D-ribosyl)-ATP + Diphosphate <=> ATP + 5-Phospho-alpha-D-ribose 1-diphosphate (R01071, EC 2.4.2.17). Catalysed by ATP phosphoribosyltransferase: hisG (PL335_12920); ATP phosphoribosyltransferase regulatory subunit: PL335_12925.
Step 2: 1-(5-Phospho-D-ribosyl)-ATP <=> Phosphoribosyl-AMP. 1-(5-Phospho-D-ribosyl)-ATP + H2O <=> Phosphoribosyl-AMP + Diphosphate (R04035, EC 3.6.1.31). Catalysed by phosphoribosyl-ATP pyrophosphohydrolase: PL335_10730.
Step 3: Phosphoribosyl-AMP <=> 5-(5-Phospho-D-ribosylaminoformimino)-1-(5-phosphoribosyl)-imidazole-4-carboxamide. Phosphoribosyl-AMP + H2O <=> 5-(5-Phospho-D-ribosylaminoformimino)-1-(5-phosphoribosyl)-imidazole-4-carboxamide (R04037, EC 3.5.4.19). Catalysed by phosphoribosyl-AMP cyclohydrolase: hisI (PL335_06815).
Step 4: 5-(5-Phospho-D-ribosylaminoformimino)-1-(5-phosphoribosyl)-imidazole-4-carboxamide <=> N-(5'-Phospho-D-1'-ribulosylformimino)-5-amino-1-(5''-phospho-D-ribosyl)-4-imidazolecarboxamide (R04640, EC 5.3.1.16). Catalysed by phosphoribosylformimino-5-aminoimidazole carboxamide ribotide isomerase: hisA (PL335_10720).
Step 5: N-(5'-Phospho-D-1'-ribulosylformimino)-5-amino-1-(5''-phospho-D-ribosyl)-4-imidazolecarboxamide <=> D-erythro-1-(Imidazol-4-yl)glycerol 3-phosphate. N-(5'-Phospho-D-1'-ribulosylformimino)-5-amino-1-(5''-phospho-D-ribosyl)-4-imidazolecarboxamide + L-Glutamine <=> D-erythro-1-(Imidazol-4-yl)glycerol 3-phosphate + 1-(5'-Phosphoribosyl)-5-amino-4-imidazolecarboxamide + L-Glutamate (R04558, EC 4.3.2.10). Catalysed by imidazole glycerol-phosphate synthase subunit HisF: hisF (PL335_10725); imidazole glycerol-phosphate synthase subunit HisH: hisH (PL335_10710).
Step 6: D-erythro-1-(Imidazol-4-yl)glycerol 3-phosphate <=> 3-(Imidazol-4-yl)-2-oxopropyl phosphate. D-erythro-1-(Imidazol-4-yl)glycerol 3-phosphate <=> 3-(Imidazol-4-yl)-2-oxopropyl phosphate + H2O (R03457, EC 4.2.1.19). Catalysed by imidazoleglycerol-phosphate dehydratase: hisB (PL335_10705).
Step 7: 3-(Imidazol-4-yl)-2-oxopropyl phosphate <=> L-Histidinol phosphate. L-Histidinol phosphate + 2-Oxoglutarate <=> 3-(Imidazol-4-yl)-2-oxopropyl phosphate + L-Glutamate (R03243, EC 2.6.1.9). Catalysed by histidinol-phosphate aminotransferase: hisC (PL335_03135), PL335_10630.
Step 8: L-Histidinol phosphate <=> L-Histidinol. Reaction R03013. No gene is listed for this step.
Step 9: L-Histidinol <=> L-Histidinal. L-Histidinol + NAD+ <=> L-Histidinal + NADH + H+ (R03012, EC 1.1.1.23). Catalysed by histidinol dehydrogenase: hisD (PL335_13200).
Step 10: L-Histidinal <=> L-Histidine. L-Histidinal + H2O + NAD+ <=> L-Histidine + NADH + H+ (R01163, EC 1.1.1.23). Catalysed by histidinol dehydrogenase: hisD.

[KDO2-lipid A biosynthesis, Raetz pathway, LpxL-LpxM type (module M00060, partly present)]
Step 1: UDP-N-acetyl-alpha-D-glucosamine <=> UDP-3-O-(3-hydroxytetradecanoyl)-N-acetylglucosamine. (3R)-3-Hydroxytetradecanoyl-[acyl-carrier protein] + UDP-N-acetyl-alpha-D-glucosamine <=> Acyl-carrier protein + UDP-3-O-(3-hydroxytetradecanoyl)-N-acetylglucosamine (R04567, EC 2.3.1.129). Catalysed by UDP-N-acetylglucosamine acyltransferase: lpxA (PL335_06765).
Step 2: UDP-3-O-(3-hydroxytetradecanoyl)-N-acetylglucosamine <=> UDP-3-O-(3-hydroxytetradecanoyl)-D-glucosamine. UDP-3-O-(3-hydroxytetradecanoyl)-N-acetylglucosamine + H2O <=> UDP-3-O-(3-hydroxytetradecanoyl)-D-glucosamine + Acetate (R04587, EC 3.5.1.108). Catalysed by UDP-3-O-[3-hydroxymyristoyl] N-acetylglucosamine deacetylase: lpxC (PL335_05370).
Step 3: UDP-3-O-(3-hydroxytetradecanoyl)-D-glucosamine <=> UDP-2,3-bis(3-hydroxytetradecanoyl)glucosamine. UDP-3-O-(3-hydroxytetradecanoyl)-D-glucosamine + (3R)-3-Hydroxytetradecanoyl-[acyl-carrier protein] <=> UDP-2,3-bis(3-hydroxytetradecanoyl)glucosamine + Acyl-carrier protein (R04550, EC 2.3.1.191). Catalysed by UDP-3-O-[3-hydroxymyristoyl] glucosamine N-acyltransferase: lpxD (PL335_07945).
Step 4: UDP-2,3-bis(3-hydroxytetradecanoyl)glucosamine <=> Lipid X. UDP-2,3-bis(3-hydroxytetradecanoyl)glucosamine + H2O <=> UMP + Lipid X (R04549, EC 3.6.1.54). Catalysed by UDP-2,3-diacylglucosamine hydrolase: lpxI (PL335_06770).
Step 5: UDP-2,3-bis(3-hydroxytetradecanoyl)glucosamine + Lipid X <=> Lipid A disaccharide. UDP-2,3-bis(3-hydroxytetradecanoyl)glucosamine + Lipid X <=> UDP + Lipid A disaccharide (R04606, EC 2.4.1.182). Catalysed by lipid-A-disaccharide synthase: lpxB (PL335_06775).
Step 6: Lipid A disaccharide <=> 2,3,2'3'-Tetrakis(3-hydroxytetradecanoyl)-D-glucosaminyl-1,6-beta-D-glucosamine 1,4'-bisphosphate. ATP + Lipid A disaccharide <=> ADP + 2,3,2'3'-Tetrakis(3-hydroxytetradecanoyl)-D-glucosaminyl-1,6-beta-D-glucosamine 1,4'-bisphosphate (R04657, EC 2.7.1.130). Catalysed by tetraacyldisaccharide 4'-kinase: lpxK (PL335_01755).
Step 7: 2,3,2'3'-Tetrakis(3-hydroxytetradecanoyl)-D-glucosaminyl-1,6-beta-D-glucosamine 1,4'-bisphosphate <=> 3-Deoxy-D-manno-octulosonyl-lipid IV(A). 2,3,2'3'-Tetrakis(3-hydroxytetradecanoyl)-D-glucosaminyl-1,6-beta-D-glucosamine 1,4'-bisphosphate + CMP-3-deoxy-D-manno-octulosonate <=> 3-Deoxy-D-manno-octulosonyl-lipid IV(A) + CMP (R04658, EC 2.4.99.12). Catalysed by 3-deoxy-D-manno-octulosonic-acid transferase: PL335_01760, PL335_05560.
Step 8: 3-Deoxy-D-manno-octulosonyl-lipid IV(A) <=> KDO2-lipid IVA. 3-Deoxy-D-manno-octulosonyl-lipid IV(A) + CMP-3-deoxy-D-manno-octulosonate <=> KDO2-lipid IVA + CMP (R05074, EC 2.4.99.13). Catalysed by 3-deoxy-D-manno-octulosonic-acid transferase: PL335_01760, PL335_05560.
Step 9: KDO2-lipid IVA <=> Lauroyl-KDO2-lipid IV(A). Dodecanoyl-[acyl-carrier protein] + KDO2-lipid IVA <=> Lauroyl-KDO2-lipid IV(A) + Acyl-carrier protein (R05146, EC 2.3.1.241). Catalysed by Kdo2-lipid IVA lauroyltransferase/acyltransferase: PL335_09875.
Step 10: Lauroyl-KDO2-lipid IV(A) <=> KDO2-lipid A. Reaction R05075. No gene is listed for this step.

[Cobalamin biosynthesis, cobyrinate a,c-diamide => cobalamin (module M00122, partly present)]
Step 1: Cob(II)yrinate a,c diamide <=> Adenosyl cobyrinate a,c diamide. 2 ATP + 2 Cob(II)yrinate a,c diamide + [Reduced NADPH---hemoprotein reductase] <=> 2 Triphosphate + 2 Adenosyl cobyrinate a,c diamide + [Oxidized NADPH---hemoprotein reductase] (R12184, EC 2.5.1.17). Catalysed by cob(I)alamin adenosyltransferase: PL335_14095; cob(I)alamin adenosyltransferase: cobO (PL335_00925).
Step 2: Adenosyl cobyrinate a,c diamide <=> Adenosyl cobyrinate hexaamide. Adenosyl cobyrinate a,c diamide + 4 L-Glutamine + 4 ATP + 4 H2O <=> Adenosyl cobyrinate hexaamide + 4 L-Glutamate + 4 Orthophosphate + 4 ADP (R05225, EC 6.3.5.10). Catalysed by adenosylcobyric acid synthase: PL335_10665.
Step 3: Adenosyl cobyrinate hexaamide <=> Adenosyl cobinamide. ATP + Adenosyl cobyrinate hexaamide + (R)-1-Aminopropan-2-ol <=> ADP + Orthophosphate + Adenosyl cobinamide (R07302, EC 6.3.1.10). Catalysed by cobalamin biosynthesis protein CobC: cobD (PL335_14820); adenosylcobinamide-phosphate synthase: cbiB (PL335_14825).
Step 4: Adenosyl cobinamide <=> Adenosyl cobinamide phosphate. Adenosyl cobinamide + ATP <=> Adenosyl cobinamide phosphate + ADP (R05221, EC 2.7.1.156). Catalysed by adenosylcobinamide kinase / adenosylcobinamide-phosphate guanylyltransferase: cobU (PL335_13800). Alternatively: Adenosyl cobinamide + GTP <=> Adenosyl cobinamide phosphate + GDP (R06558, EC 2.7.1.156). Catalysed by adenosylcobinamide kinase / adenosylcobinamide-phosphate guanylyltransferase: cobU.
- Alternative to steps 3-4: Adenosyl cobyrinate hexaamide <=> Adenosyl cobinamide phosphate. Adenosyl cobyrinate hexaamide + D-1-Aminopropan-2-ol O-phosphate + ATP <=> Adenosyl cobinamide phosphate + ADP + Orthophosphate (R06529, EC 6.3.1.10). Catalysed by cobalamin biosynthesis protein CobC: cobD; adenosylcobinamide-phosphate synthase: cbiB.
Step 5: Adenosyl cobinamide phosphate <=> Adenosine-GDP-cobinamide. Adenosyl cobinamide phosphate + GTP <=> Adenosine-GDP-cobinamide + Diphosphate (R05222, EC 2.7.7.62). Catalysed by adenosylcobinamide kinase / adenosylcobinamide-phosphate guanylyltransferase: cobU.
Step 6: New starting compound: Dimethylbenzimidazole <=> N1-(5-Phospho-alpha-D-ribosyl)-5,6-dimethylbenzimidazole. Nicotinate D-ribonucleotide + Dimethylbenzimidazole <=> Nicotinate + N1-(5-Phospho-alpha-D-ribosyl)-5,6-dimethylbenzimidazole + H+ (R04148, EC 2.4.2.21). Catalysed by nicotinate-nucleotide--dimethylbenzimidazole phosphoribosyltransferase: cobT (PL335_10220).
Step 7: N1-(5-Phospho-alpha-D-ribosyl)-5,6-dimethylbenzimidazole <=> alpha-Ribazole. Reaction R04594. No gene is listed for this step.
Step 8: Adenosine-GDP-cobinamide + alpha-Ribazole <=> Cobamide coenzyme. Cobamide coenzyme + GMP <=> Adenosine-GDP-cobinamide + alpha-Ribazole (R05223, EC 2.7.8.26). Catalysed by adenosylcobinamide-GDP ribazoletransferase: cobS (PL335_10225).

[Photorespiration (module M00532, partly present)]
Step 1: D-Ribulose 1,5-bisphosphate <=> 2-Phosphoglycolate + 3-Phospho-D-glycerate. Reaction R03140. No gene is listed for this step.
Step 2: 2-Phosphoglycolate <=> Glycolate. 2-Phosphoglycolate + H2O <=> Glycolate + Orthophosphate (R01334, EC 3.1.3.18). Catalysed by phosphoglycolate phosphatase: PL335_02580, PL335_04795, PL335_05590.
Step 3: Glycolate + Oxygen <=> Glyoxylate + Hydrogen peroxide (R00475, EC 1.1.3.15). Catalysed by glycolate dehydrogenase FAD-linked subunit: PL335_01400; glycolate dehydrogenase FAD-binding subunit: PL335_01405; glycolate dehydrogenase iron-sulfur subunit: glcF (PL335_01415).
Step 4: Hydrogen peroxide => Oxygen. 2 Hydrogen peroxide <=> Oxygen + 2 H2O (R00009, EC 1.11.1.6). Catalysed by catalase: PL335_06940, PL335_16070.
Step 5: From the product of step 3: Glyoxylate + L-Glutamate <=> 2-Oxoglutarate + Glycine. Glycine + 2-Oxoglutarate <=> Glyoxylate + L-Glutamate (R00372, EC 2.6.1.44). Catalysed by alanine-glyoxylate transaminase / serine-glyoxylate transaminase / serine-pyruvate transaminase: PL335_10635.
- Alternative to step 5: Glyoxylate <=> Glycine. L-Alanine + Glyoxylate <=> Pyruvate + Glycine (R00369, EC 2.6.1.44). Catalysed by alanine-glyoxylate transaminase / serine-glyoxylate transaminase / serine-pyruvate transaminase: PL335_10635.
Step 6: Glycine <=> L-Serine. Reaction R00945 (PL335_03460), as in step 1 of module M00140.
Step 7: L-Serine + Glyoxylate <=> Hydroxypyruvate + Glycine (R00588, EC 2.6.1.45). Catalysed by alanine-glyoxylate transaminase / serine-glyoxylate transaminase / serine-pyruvate transaminase: PL335_10635.
Step 8: Hydroxypyruvate <=> D-Glycerate. D-Glycerate + NAD+ <=> Hydroxypyruvate + NADH + H+ (R01388, EC 1.1.1.26, 1.1.1.81). Catalysed by glyoxylate reductase: PL335_13015; glyoxylate/hydroxypyruvate reductase: PL335_13770. Alternatively: D-Glycerate + NADP+ <=> Hydroxypyruvate + NADPH + H+ (R01392, EC 1.1.1.79, 1.1.1.81). Catalysed by glyoxylate/hydroxypyruvate reductase: PL335_13770.
Step 9: D-Glycerate <=> 3-Phospho-D-glycerate. Reaction R01514. No gene is listed for this step.
Step 10: From the product of step 7: Glycine <=> Ammonia. Reaction R01221 (gcvP, lpdA, gcvT, gcvH), as in step 4 of module M00621.

[Phenylacetate degradation, phenylaxetate => acetyl-CoA/succinyl-CoA (module M00878, partly present)]
Step 1: Phenylacetic acid <=> Phenylacetyl-CoA. ATP + Phenylacetic acid + CoA <=> AMP + Diphosphate + Phenylacetyl-CoA (R02539, EC 6.2.1.30). Catalysed by phenylacetate-CoA ligase: paaF (PL335_01660).
Step 2: Phenylacetyl-CoA <=> 2-(1,2-Epoxy-1,2-dihydrophenyl)acetyl-CoA. Phenylacetyl-CoA + Oxygen + NADPH + H+ <=> 2-(1,2-Epoxy-1,2-dihydrophenyl)acetyl-CoA + H2O + NADP+ (R09838, EC 1.14.13.149). Catalysed by ring-1,2-phenylacetyl-CoA epoxidase subunit PaaA: paaA (PL335_00910); ring-1,2-phenylacetyl-CoA epoxidase subunit PaaB: paaB (PL335_00905); ring-1,2-phenylacetyl-CoA epoxidase subunit PaaC: paaC (PL335_00900); ring-1,2-phenylacetyl-CoA epoxidase subunit PaaD: paaJ (PL335_00895); ring-1,2-phenylacetyl-CoA epoxidase subunit PaaE: PL335_00890.
Step 3: 2-(1,2-Epoxy-1,2-dihydrophenyl)acetyl-CoA <=> 2-Oxepin-2(3H)-ylideneacetyl-CoA (R09837, EC 5.3.3.18). Catalysed by 2-(1,2-epoxy-1,2-dihydrophenyl)acetyl-CoA isomerase: PL335_08730.
Step 4: 2-Oxepin-2(3H)-ylideneacetyl-CoA <=> 3-Oxo-5,6-dehydrosuberyl-CoA semialdehyde. 2-Oxepin-2(3H)-ylideneacetyl-CoA + H2O <=> 3-Oxo-5,6-dehydrosuberyl-CoA semialdehyde (R09836, EC 3.3.2.12). Catalysed by oxepin-CoA hydrolase / 3-oxo-5,6-dehydrosuberyl-CoA semialdehyde dehydrogenase: paaZ (PL335_00885).
Step 5: 3-Oxo-5,6-dehydrosuberyl-CoA semialdehyde <=> 3-Oxo-5,6-dehydrosuberyl-CoA. 3-Oxo-5,6-dehydrosuberyl-CoA semialdehyde + NADP+ + H2O <=> 3-Oxo-5,6-dehydrosuberyl-CoA + NADPH + H+ (R09820, EC 1.2.1.91). Catalysed by oxepin-CoA hydrolase / 3-oxo-5,6-dehydrosuberyl-CoA semialdehyde dehydrogenase: paaZ.
Step 6: 3-Oxo-5,6-dehydrosuberyl-CoA <=> 5-Carboxy-2-pentenoyl-CoA. 3-Oxo-5,6-dehydrosuberyl-CoA + CoA <=> 5-Carboxy-2-pentenoyl-CoA + Acetyl-CoA (R09839, EC 2.3.1.223). Catalysed by 2-(1,2-epoxy-1,2-dihydrophenyl)acetyl-CoA isomerase: PL335_08730.
Step 7: 5-Carboxy-2-pentenoyl-CoA <=> (3S)-3-Hydroxyadipyl-CoA. 5-Carboxy-2-pentenoyl-CoA + H2O <=> (3S)-3-Hydroxyadipyl-CoA (R06942, EC 4.2.1.17). Catalysed by 3-hydroxyacyl-CoA dehydrogenase / enoyl-CoA hydratase / 3-hydroxybutyryl-CoA epimerase: PL335_03545.
Step 8: (3S)-3-Hydroxyadipyl-CoA <=> 3-Oxoadipyl-CoA. (3S)-3-Hydroxyadipyl-CoA + NAD+ <=> 3-Oxoadipyl-CoA + NADH + H+ (R06941, EC 1.1.1.157, 1.1.1.35). Catalysed by 3-hydroxybutyryl-CoA dehydrogenase: PL335_14115, PL335_15830; 3-hydroxyacyl-CoA dehydrogenase / enoyl-CoA hydratase / 3-hydroxybutyryl-CoA epimerase: PL335_03545.
Step 9: 3-Oxoadipyl-CoA <=> Succinyl-CoA. Succinyl-CoA + Acetyl-CoA <=> CoA + 3-Oxoadipyl-CoA (R00829, EC 2.3.1.16). Catalysed by acetyl-CoA acyltransferase: PL335_13120.

[Riboflavin biosynthesis, plants and bacteria, GTP => riboflavin/FMN/FAD (module M00125, partly present)]
Step 1: GTP <=> 2,5-Diamino-6-(5-phospho-D-ribosylamino)pyrimidin-4(3H)-one. GTP + 4 H2O <=> Formate + 2,5-Diamino-6-(5-phospho-D-ribosylamino)pyrimidin-4(3H)-one + 2 Orthophosphate (R00425, EC 3.5.4.25). Catalysed by GTP cyclohydrolase II: ribA (PL335_01845); 3,4-dihydroxy 2-butanone 4-phosphate synthase / GTP cyclohydrolase II: ribB (PL335_10390).
Step 2: 2,5-Diamino-6-(5-phospho-D-ribosylamino)pyrimidin-4(3H)-one <=> 5-Amino-6-(5'-phosphoribosylamino)uracil. 2,5-Diamino-6-(5-phospho-D-ribosylamino)pyrimidin-4(3H)-one + H2O <=> 5-Amino-6-(5'-phosphoribosylamino)uracil + Ammonia (R03459, EC 3.5.4.26). Catalysed by diaminohydroxyphosphoribosylaminopyrimidine deaminase / 5-amino-6-(5-phosphoribosylamino)uracil reductase: ribD (PL335_10415).
Step 3: 5-Amino-6-(5'-phosphoribosylamino)uracil <=> 5-Amino-6-(5'-phospho-D-ribitylamino)uracil. 5-Amino-6-(5'-phospho-D-ribitylamino)uracil + NADP+ <=> 5-Amino-6-(5'-phosphoribosylamino)uracil + NADPH + H+ (R03458, EC 1.1.1.193). Catalysed by diaminohydroxyphosphoribosylaminopyrimidine deaminase / 5-amino-6-(5-phosphoribosylamino)uracil reductase: ribD.
Step 4: 5-Amino-6-(5'-phospho-D-ribitylamino)uracil <=> 5-Amino-6-(1-D-ribitylamino)uracil. Reaction R07280. No gene is listed for this step.
Step 5: New starting compound: D-Ribulose 5-phosphate <=> L-3,4-Dihydroxybutan-2-one 4-phosphate. D-Ribulose 5-phosphate <=> L-3,4-Dihydroxybutan-2-one 4-phosphate + Formate (R07281, EC 4.1.99.12). Catalysed by 3,4-dihydroxy 2-butanone 4-phosphate synthase / GTP cyclohydrolase II: ribB.
Step 6: 5-Amino-6-(1-D-ribitylamino)uracil + L-3,4-Dihydroxybutan-2-one 4-phosphate <=> 6,7-Dimethyl-8-(D-ribityl)lumazine. 5-Amino-6-(1-D-ribitylamino)uracil + L-3,4-Dihydroxybutan-2-one 4-phosphate <=> 6,7-Dimethyl-8-(D-ribityl)lumazine + 2 H2O + Orthophosphate (R04457, EC 2.5.1.78). Catalysed by 6,7-dimethyl-8-ribityllumazine synthase: PL335_00955, PL335_10385.
Step 7: 6,7-Dimethyl-8-(D-ribityl)lumazine <=> Riboflavin. 2 6,7-Dimethyl-8-(D-ribityl)lumazine <=> Riboflavin + 5-Amino-6-(1-D-ribitylamino)uracil (R00066, EC 2.5.1.9). Catalysed by riboflavin synthase: PL335_10395.
Step 8: Riboflavin <=> FMN. ATP + Riboflavin <=> ADP + FMN (R00549, EC 2.7.1.26). Catalysed by riboflavin kinase / FMN adenylyltransferase: PL335_03245.
Step 9: FMN <=> FAD. ATP + FMN <=> Diphosphate + FAD (R00161, EC 2.7.7.2). Catalysed by riboflavin kinase / FMN adenylyltransferase: PL335_03245.

[Deoxyribonucleotide biosynthesis, ADP/GDP/CDP/UDP => dATP/dGTP/dCTP/dUTP (module M00053, partly present)]
Step 1: ADP <=> dADP. dADP + Thioredoxin disulfide + H2O <=> Thioredoxin + ADP (R02017, EC 1.17.4.1). Catalysed by ribonucleoside-diphosphate reductase alpha chain: PL335_08615, PL335_12870.
Step 2: dADP <=> dATP. ATP + dADP <=> ADP + dATP (R01137, EC 2.7.4.6). Catalysed by nucleoside-diphosphate kinase: ndk.
Step 3: New starting compound: GDP <=> dGDP. dGDP + Thioredoxin disulfide + H2O <=> GDP + Thioredoxin (R02019, EC 1.17.4.1). Catalysed by ribonucleoside-diphosphate reductase alpha chain: PL335_08615, PL335_12870.
Step 4: dGDP <=> dGTP. ATP + dGDP <=> ADP + dGTP (R01857, EC 2.7.4.6). Catalysed by nucleoside-diphosphate kinase: ndk.
Step 5: New starting compound: CDP <=> dCDP. dCDP + Thioredoxin disulfide + H2O <=> Thioredoxin + CDP (R02024, EC 1.17.4.1). Catalysed by ribonucleoside-diphosphate reductase alpha chain: PL335_08615, PL335_12870.
Step 6: dCDP <=> dCTP. ATP + dCDP <=> ADP + dCTP (R02326, EC 2.7.4.6). Catalysed by nucleoside-diphosphate kinase: ndk.
Step 7: New starting compound: UDP <=> dUDP. dUDP + Thioredoxin disulfide + H2O <=> Thioredoxin + UDP (R02018, EC 1.17.4.1). Catalysed by ribonucleoside-diphosphate reductase alpha chain: PL335_08615, PL335_12870.
Step 8: dUDP <=> dUTP. ATP + dUDP <=> ADP + dUTP (R02331, EC 2.7.4.6). Catalysed by nucleoside-diphosphate kinase: ndk.

[Leucine degradation, leucine => acetoacetate + acetyl-CoA (module M00036, partly present)]
Step 1: L-Leucine <=> 4-Methyl-2-oxopentanoate. L-Leucine + 2-Oxoglutarate <=> 4-Methyl-2-oxopentanoate + L-Glutamate (R01090, EC 2.6.1.42). Catalysed by branched-chain amino acid aminotransferase: PL335_01170, PL335_11705, PL335_13060.
Step 2: 4-Methyl-2-oxopentanoate + Enzyme N6-(lipoyl)lysine => [Dihydrolipoyllysine-residue (2-methylpropanoyl)transferase] S-(3-methylbutanoyl)dihydrolipoyllysine. 4-Methyl-2-oxopentanoate + Thiamin diphosphate <=> 3-Methyl-1-hydroxybutyl-ThPP + CO2 (R07601, EC 1.2.4.4). Catalysed by 2-oxoisovalerate dehydrogenase E1 component: PL335_03650. Then: 3-Methyl-1-hydroxybutyl-ThPP + Enzyme N6-(lipoyl)lysine <=> [Dihydrolipoyllysine-residue (2-methylpropanoyl)transferase] S-(3-methylbutanoyl)dihydrolipoyllysine + Thiamin diphosphate (R07602, EC 1.2.4.4). Catalysed by 2-oxoisovalerate dehydrogenase E1 component: PL335_03650.
Step 3: [Dihydrolipoyllysine-residue (2-methylpropanoyl)transferase] S-(3-methylbutanoyl)dihydrolipoyllysine <=> 3-Methylbutanoyl-CoA + Enzyme N6-(dihydrolipoyl)lysine. Reaction R04097. No gene is listed for this step.
Step 4: Enzyme N6-(dihydrolipoyl)lysine <=> Enzyme N6-(lipoyl)lysine. Reaction R07618 (lpdA), as in step 6 of module M00009.
Step 5: From the product of step 3: 3-Methylbutanoyl-CoA <=> 3-Methylcrotonyl-CoA. 3-Methylbutanoyl-CoA + FAD <=> 3-Methylcrotonyl-CoA + FADH2 (R04095, EC 1.3.8.4, 1.3.8.7). Catalysed by acyl-CoA dehydrogenase: PL335_10740; isovaleryl-CoA dehydrogenase: PL335_05605.
Step 6: 3-Methylcrotonyl-CoA <=> 3-Methylglutaconyl-CoA. ATP + 3-Methylcrotonyl-CoA + HCO3- <=> ADP + Orthophosphate + 3-Methylglutaconyl-CoA (R04138, EC 6.4.1.4). Catalysed by 3-methylcrotonyl-CoA carboxylase alpha subunit: PL335_05635; 3-methylcrotonyl-CoA carboxylase beta subunit: PL335_05630.
Step 7: 3-Methylglutaconyl-CoA <=> (S)-3-Hydroxy-3-methylglutaryl-CoA. (S)-3-Hydroxy-3-methylglutaryl-CoA <=> 3-Methylglutaconyl-CoA + H2O (R02085, EC 4.2.1.18). Catalysed by methylglutaconyl-CoA hydratase: PL335_05650.
Step 8: (S)-3-Hydroxy-3-methylglutaryl-CoA <=> Acetoacetate. (S)-3-Hydroxy-3-methylglutaryl-CoA <=> Acetyl-CoA + Acetoacetate (R01360, EC 4.1.3.4). Catalysed by hydroxymethylglutaryl-CoA lyase: PL335_05645.

[Pimeloyl-ACP biosynthesis, BioC-BioH pathway, malonyl-ACP => pimeloyl-ACP (module M00572, partly present)]
Step 1: Malonyl-[acyl-carrier protein] <=> Malonyl-[acp] methyl ester. Reaction R09543. No gene is listed for this step.
Step 2: Malonyl-[acp] methyl ester <=> 3-Ketoglutaryl-[acp] methyl ester. Malonyl-[acp] methyl ester + Malonyl-[acyl-carrier protein] <=> 3-Ketoglutaryl-[acp] methyl ester + CO2 + Acyl-carrier protein (R10115, EC 2.3.1.179, 2.3.1.41). Catalysed by 3-oxoacyl-[acyl-carrier-protein] synthase I: fabB; 3-oxoacyl-[acyl-carrier-protein] synthase II: fabF.
Step 3: 3-Ketoglutaryl-[acp] methyl ester <=> 3-Hydroxyglutaryl-[acp] methyl ester. 3-Ketoglutaryl-[acp] methyl ester + NADPH + H+ <=> 3-Hydroxyglutaryl-[acp] methyl ester + NADP+ (R10116, EC 1.1.1.100). Catalysed by 3-oxoacyl-[acyl-carrier protein] reductase: PL335_05805, fabG.
Step 4: 3-Hydroxyglutaryl-[acp] methyl ester <=> Enoylglutaryl-[acp] methyl ester. 3-Hydroxyglutaryl-[acp] methyl ester <=> Enoylglutaryl-[acp] methyl ester + H2O (R10117, EC 4.2.1.59). Catalysed by 3-hydroxyacyl-[acyl-carrier-protein] dehydratase: fabZ.
Step 5: Enoylglutaryl-[acp] methyl ester <=> Glutaryl-[acp] methyl ester. Enoylglutaryl-[acp] methyl ester + NADPH + H+ <=> Glutaryl-[acp] methyl ester + NADP+ (R10118, EC 1.3.1.10). Catalysed by enoyl-[acyl-carrier protein] reductase I: fabI, PL335_11160.
Step 6: Glutaryl-[acp] methyl ester <=> 3-Ketopimeloyl-[acp] methyl ester. Glutaryl-[acp] methyl ester + Malonyl-[acyl-carrier protein] <=> 3-Ketopimeloyl-[acp] methyl ester + CO2 + Acyl-carrier protein (R10119, EC 2.3.1.179, 2.3.1.41). Catalysed by 3-oxoacyl-[acyl-carrier-protein] synthase I: fabB; 3-oxoacyl-[acyl-carrier-protein] synthase II: fabF.
Step 7: 3-Ketopimeloyl-[acp] methyl ester <=> 3-Hydroxypimeloyl-[acp] methyl ester. 3-Ketopimeloyl-[acp] methyl ester + NADPH + H+ <=> 3-Hydroxypimeloyl-[acp] methyl ester + NADP+ (R10120, EC 1.1.1.100). Catalysed by 3-oxoacyl-[acyl-carrier protein] reductase: PL335_05805, fabG.
Step 8: 3-Hydroxypimeloyl-[acp] methyl ester <=> Enoylpimeloyl-[acp] methyl ester. 3-Hydroxypimeloyl-[acp] methyl ester <=> Enoylpimeloyl-[acp] methyl ester + H2O (R10121, EC 4.2.1.59). Catalysed by 3-hydroxyacyl-[acyl-carrier-protein] dehydratase: fabZ.
Step 9: Enoylpimeloyl-[acp] methyl ester <=> Pimeloyl-[acyl-carrier protein] methyl ester. Enoylpimeloyl-[acp] methyl ester + NADPH + H+ <=> Pimeloyl-[acyl-carrier protein] methyl ester + NADP+ (R10122, EC 1.3.1.10). Catalysed by enoyl-[acyl-carrier protein] reductase I: fabI, PL335_11160.
Step 10: Pimeloyl-[acyl-carrier protein] methyl ester <=> Pimeloyl-[acyl-carrier protein]. Reaction R09725. No gene is listed for this step.

[Lysine degradation, bacteria, L-lysine => glutarate => succinate/acetyl-CoA (module M00957, partly present)]
Step 1: L-Lysine <=> 5-Aminopentanamide. Reaction R00449. No gene is listed for this step.
Step 2: 5-Aminopentanamide <=> 5-Aminopentanoate. Reaction R02273. No gene is listed for this step.
Step 3: 5-Aminopentanoate <=> 5-Oxopentanoate. 5-Aminopentanoate + 2-Oxoglutarate <=> 5-Oxopentanoate + L-Glutamate (R02274, EC 2.6.1.48). Catalysed by 4-aminobutyrate aminotransferase / (S)-3-amino-2-methylpropionate transaminase / 5-aminovalerate transaminase: gabT (PL335_00670).
Step 4: 5-Oxopentanoate <=> Glutarate. 5-Oxopentanoate + NAD+ + H2O <=> Glutarate + NADH + H+ (R02401, EC 1.2.1.20). Catalysed by succinate-semialdehyde dehydrogenase / glutarate-semialdehyde dehydrogenase: PL335_01445, PL335_11150.
Step 5: Glutarate + 2-Oxoglutarate <=> (S)-2-Hydroxyglutarate + Succinate. Reaction R12216. No gene is listed for this step.
Step 6: (S)-2-Hydroxyglutarate <=> 2-Oxoglutarate. Reaction R12217. No gene is listed for this step.
Step 7: From the product of step 4: Glutarate <=> Glutaryl-CoA. Glutarate + Succinyl-CoA <=> Glutaryl-CoA + Succinate (R13035, EC 2.8.3.-). Catalysed by glutaryl-CoA transferase: PL335_01750.
Step 8: Glutaryl-CoA <=> Crotonoyl-CoA. Glutaryl-CoA + Electron-transferring flavoprotein <=> Crotonoyl-CoA + Reduced electron-transferring flavoprotein + CO2 (R02488, EC 1.3.8.6). Catalysed by glutaryl-CoA dehydrogenase: PL335_03645.
Step 9: Crotonoyl-CoA <=> (S)-3-Hydroxybutanoyl-CoA. Reaction R03026 (PL335_15600, PL335_03545), as in step 26 of module M00087.
Step 10: (S)-3-Hydroxybutanoyl-CoA <=> Acetoacetyl-CoA. Reaction R01975 (PL335_03545, PL335_13125), as in step 27 of module M00087.
Step 11: Acetoacetyl-CoA <=> Acetyl-CoA. Reaction R00238 (PL335_01925, PL335_03115, PL335_03550, PL335_13120, PL335_14500, PL335_15580, PL335_17025), as in step 28 of module M00087.

[De novo pyrimidine biosynthesis, glutamine (+ PRPP) => UMP (module M00051, partly present)]
Step 1: L-Glutamine <=> Carbamoyl phosphate. 2 ATP + L-Glutamine + HCO3- + H2O <=> 2 ADP + Orthophosphate + L-Glutamate + Carbamoyl phosphate (R00575, EC 6.3.5.5). Catalysed by carbamoyl-phosphate synthase large subunit: carB (PL335_03440); carbamoyl-phosphate synthase small subunit: carA (PL335_05205).
Step 2: Carbamoyl phosphate <=> N-Carbamoyl-L-aspartate. Carbamoyl phosphate + L-Aspartate <=> Orthophosphate + N-Carbamoyl-L-aspartate (R01397, EC 2.1.3.2). Catalysed by aspartate carbamoyltransferase catalytic subunit: PL335_02980.
Step 3: N-Carbamoyl-L-aspartate <=> (S)-Dihydroorotate. (S)-Dihydroorotate + H2O <=> N-Carbamoyl-L-aspartate (R01993, EC 3.5.2.3). Catalysed by dihydroorotase: pyrC (PL335_02970), pyrC (PL335_08825).
Step 4: (S)-Dihydroorotate <=> Orotate. (S)-Dihydroorotate + Quinone <=> Orotate + Hydroquinone (R01868, EC 1.3.5.2). Catalysed by dihydroorotate dehydrogenase: PL335_03615.
Step 5: Orotate + 5-Phospho-alpha-D-ribose 1-diphosphate <=> Orotidine 5'-phosphate. Orotidine 5'-phosphate + Diphosphate <=> Orotate + 5-Phospho-alpha-D-ribose 1-diphosphate (R01870, EC 2.4.2.10). Catalysed by orotate phosphoribosyltransferase: PL335_08830.
Step 6: Orotidine 5'-phosphate <=> UMP. Orotidine 5'-phosphate <=> UMP + CO2 (R00965, EC 4.1.1.23). Catalysed by orotidine-5'-phosphate decarboxylase: pyrF (PL335_02230).

[Pyrimidine deoxyribonucleotide biosynthesis, UDP => dTTP (module M00938, partly present)]
Step 1: UDP <=> dUDP. Reaction R02018 (PL335_08615, PL335_12870), as in step 7 of module M00053.
Step 2: dUDP <=> dUTP. Reaction R02331 (ndk), as in step 8 of module M00053.
Step 3: dUTP <=> dUMP. dUTP + H2O <=> dUMP + Diphosphate (R02100, EC 3.6.1.23). Catalysed by dUTP diphosphatase: dut (PL335_13785).
Step 4: dUMP <=> dTMP. dUMP + 5,10-Methylenetetrahydrofolate <=> Dihydrofolate + dTMP (R02101, EC 2.1.1.45). Catalysed by thymidylate synthase: PL335_04575.
Step 5: dTMP <=> dTDP. ATP + dTMP <=> ADP + dTDP (R02094, EC 2.7.4.9). Catalysed by dTMP kinase: tmk (PL335_09760).
Step 6: dTDP <=> dTTP. ATP + dTDP <=> ADP + dTTP (R02093, EC 2.7.4.6). Catalysed by nucleoside-diphosphate kinase: ndk.

[NAD biosynthesis, tryptophan => quinolinate => NAD (module M00912, partly present)]
Step 1: L-Tryptophan <=> L-Formylkynurenine. L-Tryptophan + Oxygen <=> L-Formylkynurenine (R00678, EC 1.13.11.11). Catalysed by tryptophan 2,3-dioxygenase: PL335_09485.
Step 2: L-Formylkynurenine <=> L-Kynurenine. Reaction R01959. No gene is listed for this step.
Step 3: L-Kynurenine <=> 3-Hydroxy-L-kynurenine. Reaction R01960. No gene is listed for this step.
Step 4: 3-Hydroxy-L-kynurenine <=> 3-Hydroxyanthranilate. 3-Hydroxy-L-kynurenine + H2O <=> 3-Hydroxyanthranilate + L-Alanine (R02668, EC 3.7.1.3). Catalysed by kynureninase: PL335_02795, kynU (PL335_09480).
